One subsystem of Path2Models BMID000000141306, a genome-scale metabolic model of Mycoplasma hominis (strain ATCC 23114 / NBRC 14850 / NCTC 10111 / PG21): 7 reactions and 5 genes.
The model assigns no subsystems; reactions are grouped by the KEGG pathway of their KEGG reaction, so a group may be only a fragment of its pathway. Arrows are two-way because the pipeline did not curate directions.

1. ATP:acetate phosphotransferase, EC 2.7.2.1, 2.7.2.15
   acetyl phosphate(2-) + ADP <-> acetate + ATP  (intracellular)
   Genes: MHO_3840 or MetaCyc_GBZD_419_MONOMER

2. 5,10-methylenetetrahydrofolate:NADP+ oxidoreductase, EC 1.5.1.5
   (6R)-5,10-methylenetetrahydrofolate + NADP(+) <-> (6R)-5,10-methenyltetrahydrofolate + NADPH  (intracellular)
   Genes: MHO_1920 or MetaCyc_GBZD_209_MONOMER

3. 5,10-Methenyltetrahydrofolate 5-hydrolase (decyclizing), EC 3.5.4.9, 6.3.4.3
   H2O + (6R)-5,10-methenyltetrahydrofolate <-> H(+) + 10-formyltetrahydrofolate(2-)  (intracellular)
   Genes: MHO_1920 or MetaCyc_GBZD_209_MONOMER

4. Formate:tetrahydrofolate ligase (ADP-forming), EC 3.5.4.9, 6.3.4.3
   ATP + formate + (6S)-5,6,7,8-tetrahydrofolate <-> 10-formyltetrahydrofolate(2-) + ADP + phosphate  (intracellular)

5. 5-methyltetrahydrofolate:NAD+ oxidoreductase, EC 1.5.1.20
   H(+) + NADH(2-) + (6R)-5,10-methylenetetrahydrofolate <-> 5-methyltetrahydrofolate(2-) + NAD(+)  (intracellular)

6. pyruvate:ferredoxin 2-oxidoreductase (CoA-acetylating), EC 1.2.7.-, 1.2.7.1
   H(+) + CO(2) + reduced ferredoxin + acetyl-CoA(4-) <-> CoA + oxidized ferredoxin + pyruvate  (intracellular)

7. ATP:pyruvate,water phosphotransferase, EC 2.7.9.2
   H2O + pyruvate + ATP <-> 2 H(+) + AMP + phosphoenolpyruvate + phosphate  (intracellular)
   Genes: MHO_4180

Subsystem: Carbon fixation pathways in prokaryotes